Glyoxylate and dicarboxylate metabolism in Ligilactobacillus aviarius subsp. aviarius DSM 20655
Subsystem of Lactobacillus aviarius subsp. aviarius DSM 20655 (Tjmoutinho/Lactobacillus), a genome-scale metabolic model of Ligilactobacillus aviarius subsp. aviarius DSM 20655. It holds 3 reactions and 3 genes.
The model file names no subsystems; reactions are grouped by the subsystem or pathway that their identifiers have in BiGG, VMH, KEGG or MetaCyc, so a group may be only a fragment of its pathway.

- NAD + Glycine + Tetrahydrofolate <=> NADH + CO2 + NH3 + 5-10-Methylenetetrahydrofolate in the cytosol. glycine synthase (EC 1.4.4.2, 1.8.1.4, 2.1.2.10), encoded by 1423821_._4_._peg_._1323.
- H2O + 2-Phosphoglycolate => Phosphate + Glycolate in the cytosol. 2-Phosphoglycolate phosphohydrolase (EC 3.1.3.18), encoded by 1423821_._4_._peg_._826.
- H+ + Hydroxypyruvate <=> CO2 + Glycolaldehyde in the cytosol. hydroxypyruvate carboxy-lyase (glycolaldehyde-forming) (EC 4.1.1.40), encoded by 1423821_._4_._peg_._1028.